Pathway: Porphyrin metabolism - Streptococcus agalactiae 138P
KEGG pathway sagp00860
Organism: Streptococcus agalactiae 138P (Prokaryotes > Bacteria > Bacilli > Streptococcus)
The steps and any description are KEGG's general ones. This genome's genes are matched to them by orthology.
Class: Metabolism > Metabolism of cofactors and vitamins

[Reactions]
  Bilirubin beta-diglucuronide => D-Urobilinogen. Bilirubin beta-diglucuronide + 2 H2O + 3 Reduced acceptor <=> D-Urobilinogen + 2 D-Glucuronate + 3 Acceptor (R04979, EC 3.2.1.31). Catalysed by beta-glucuronidase: V193_03265.
